S1SBMLmodel (MolecularBioinformatics/NAD-GSMM): Cysteine degradation II
Organism: Homo sapiens
7 reactions and 4 genes.

1. CYSTA L-Cysteine + 2-Oxoglutarate --> Mercaptopyruvate + Glutamate (CYSTA), EC 2.6.1.1
   2-Oxoglutarate + L-Cysteine <-> L-Glutamate + Mercaptopyruvate  (unknownCompartment1)
   Genes: GOT1

2. MCPST Hydrogen cyanide + Mercaptopyruvate --> Thiocyanate + Pyruvate (MCPST), EC 2.8.1.2
   Cyanide ion + Mercaptopyruvate -> H + Pyruvate + Thiocyanate  (unknownCompartment1)
   Genes: MPST

3. r0595B MitoCore Mercaptopyruvate + Sulfite --> Thiosulfate + Pyruvate (r0595B_MitoCore), EC 2.8.1.2
   H + Mercaptopyruvate + Sulfite -> Pyruvate + Thiosulfate  (unknownCompartment1)
   Genes: MPST

4. MCLOR 3-Mercaptolactate + NAD+ --> Mercaptopyruvate + NADH + H+ (MCLOR), EC 1.1.1.27
   3-Mercaptolactate + NAD <-> H + Mercaptopyruvate + NADH  (unknownCompartment1)
   Genes: LDHB

5. CYSTAm L-Cysteine + 2-Oxoglutarate --> Mercaptopyruvate + Glutamate (CYSTAm), EC 2.6.1.1
   2-Oxoglutarate + L-Cysteine <-> L-Glutamate + Mercaptopyruvate  (unknownCompartment2)
   Genes: GOT2

6. MCPSTm MitoCore Hydrogen cyanide + Mercaptopyruvate --> Thiocyanate + Pyruvate (MCPSTm_MitoCore), EC 2.8.1.2
   Cyanide ion + Mercaptopyruvate -> H + Pyruvate + Thiocyanate  (unknownCompartment2)
   Genes: MPST

7. r0595m MitoCore Mercaptopyruvate + Sulfite --> Thiosulfate + Pyruvate (r0595m_MitoCore), EC 2.8.1.2
   H + Mercaptopyruvate + Sulfite -> Pyruvate + Thiosulfate  (unknownCompartment2)
   Genes: MPST

Genes: GOT1, GOT2, MPST, LDHB